Styrene degradation in Listeria monocytogenes serotype 1/2a (strain 08-5923)
Subsystem of Path2Models BMID000000141212, a genome-scale metabolic model of Listeria monocytogenes serotype 1/2a (strain 08-5923). It holds 3 reactions and 4 genes.
The model assigns no subsystems; reactions are grouped by the KEGG pathway of their KEGG reaction, so a group may be only a fragment of its pathway. Arrows are two-way because the pipeline did not curate directions.

- H(+) + H2O + 2-phenylacetamide ⇌ H(+) + NH4(+) + phenylacetate in the intracellular. 2-phenylacetamide amidohydrolase (EC 3.5.1.4), encoded by LM5923_0257 or LM5923_0882. KEGG R02540.
- H2O + acrylamide ⇌ acrylate + NH4(+) in the intracellular. R05551 (EC 3.5.1.4, 3.5.1.49), encoded by LM5923_0257 or LM5923_0882 or MetaCyc_GH7Z_887_MONOMER. KEGG R05551.
- (S)-lactate + acetyl-CoA(4-) ⇌ lactoyl-CoA(4-) + acetate in the intracellular. R05508 (EC 2.8.3.1), encoded by LM5923_2326. KEGG R05508.

Genes: LM5923_0257, LM5923_0882, LM5923_2326, MetaCyc_GH7Z_887_MONOMER